Alanine, aspartate and glutamate metabolism in Lactobacillus gasseri
Subsystem of Lactobacillus gasseri 224-1 (Tjmoutinho/Lactobacillus), a genome-scale metabolic model of Lactobacillus gasseri. It holds 9 reactions and 9 genes.
The model file names no subsystems; reactions are grouped by the subsystem or pathway that their identifiers have in BiGG, VMH, KEGG or MetaCyc, so a group may be only a fragment of its pathway.

1. Succinate-semialdehyde:NADP+ oxidoreductase, EC 1.2.1.16, 1.2.1.79
   H2O + NADP + 4-Oxobutanoate => NADPH + Succinate + 2 H+  (cytosol)
   Genes: 679196_._3_._peg_._2114

2. N-Acetyl-L-aspartate amidohydrolase, EC 3.5.1.15
   H2O + N-Acetyl-L-aspartate <=> Acetate + L-Aspartate  (cytosol)
   Genes: 679196_._3_._peg_._1149

3. L-aspartate:L-glutamine amido-ligase (AMP-forming), EC 6.3.5.4
   H2O + ATP + L-Aspartate + L-Glutamine => PPi + AMP + L-Glutamate + 2 H+ + L-Asparagine  (cytosol)
   Genes: 679196_._3_._peg_._1778

4. L-Glutamate:ammonia ligase (ADP-forming), EC 6.3.1.2
   ATP + NH3 + L-Glutamate => ADP + Phosphate + L-Glutamine + H+  (cytosol)
   Genes: 679196_._3_._peg_._700

5. L-Glutamine amidohydrolase, EC 3.5.1.2, 3.5.1.38, 6.3.5.4
   H2O + L-Glutamine => NH3 + L-Glutamate  (cytosol)
   Genes: 679196_._3_._peg_._393

6. L-Aspartate:2-oxoglutarate aminotransferase, EC 2.6.1.1
   2-Oxoglutarate + L-Aspartate <=> L-Glutamate + Oxaloacetate  (cytosol)
   Genes: 679196_._3_._peg_._911

7. L-Aspartate:ammonia ligase (AMP-forming), EC 6.3.1.1, 6.3.5.4
   ATP + NH3 + L-Aspartate => PPi + AMP + 2 H+ + L-Asparagine  (cytosol)
   Genes: 679196_._3_._peg_._1607 or 679196_._3_._peg_._1608

8. Succinate-semialdehyde:NAD+ oxidoreductase, EC 1.2.1.16, 1.2.1.24
   H2O + NAD + 4-Oxobutanoate => NADH + Succinate + 2 H+  (cytosol)
   Genes: 679196_._3_._peg_._2114

9. Carbon-dioxide:ammonia ligase (ADP-forming,carbamate-phosphorylating), EC 6.3.4.16, 6.3.4.16-
   H2O + 2 ATP + CO2 + NH3 <=> 2 ADP + Phosphate + 3 H+ + Carbamoylphosphate  (cytosol)
   Genes: 679196_._3_._peg_._1877

Genes: 679196_._3_._peg_._2114, 679196_._3_._peg_._1778, 679196_._3_._peg_._1149, 679196_._3_._peg_._1607, 679196_._3_._peg_._1608, 679196_._3_._peg_._700, 679196_._3_._peg_._1877, 679196_._3_._peg_._393, 679196_._3_._peg_._911